Microbial metabolism in diverse environments - Streptomyces aquilus (part 2 of 3)
KEGG pathway saqu01120
Organism: Streptomyces aquilus (Prokaryotes > Bacteria > Actinomycetota > Streptomyces)
Projected from a reference pathway through KEGG orthologs, so not all of it need apply to this organism.

[Further reactions]
  Glycine <=> L-Serine. 5,10-Methylenetetrahydrofolate + Glycine + H2O <=> Tetrahydrofolate + L-Serine (R00945, EC 2.1.2.1). Catalysed by glycine hydroxymethyltransferase: EJC51_07150, EJC51_29995, EJC51_32830, EJC51_33490.
  D-Glycerate <=> 2-Phospho-D-glycerate. D-Glycerate + ATP <=> 2-Phospho-D-glycerate + ADP (R08572, EC 2.7.1.165). Catalysed by glycerate 2-kinase: EJC51_37780.
  2-Phospho-D-glycerate <=> Phosphoenolpyruvate. 2-Phospho-D-glycerate <=> Phosphoenolpyruvate + H2O (R00658, EC 4.2.1.11). Catalysed by enolase 1/2/3: EJC51_21120.
  4-Methylbenzyl alcohol <=> p-Tolualdehyde. 4-Methylbenzyl alcohol + NAD+ <=> p-Tolualdehyde + NADH + H+ (R05282, EC 1.1.1.90). Catalysed by aryl-alcohol dehydrogenase: EJC51_41270, EJC51_45835, EJC51_45935.
  2-Methylbenzyl alcohol <=> 2-Methylbenzaldehyde. 2-Methylbenzyl alcohol + NAD+ <=> 2-Methylbenzaldehyde + NADH + H+ (R05348, EC 1.1.1.90). Catalysed by aryl-alcohol dehydrogenase: EJC51_41270, EJC51_45835, EJC51_45935.
  3-Methylbenzyl alcohol <=> 3-Methylbenzaldehyde. 3-Methylbenzyl alcohol + NAD+ <=> 3-Methylbenzaldehyde + NADH + H+ (R05347, EC 1.1.1.90). Catalysed by aryl-alcohol dehydrogenase: EJC51_41270, EJC51_45835, EJC51_45935.
  Acetate <=> Acetyl-CoA. ATP + Acetate + CoA <=> AMP + Diphosphate + Acetyl-CoA (R00235, EC 6.2.1.1). Catalysed by acetyl-CoA synthetase: EJC51_01425, acs (EJC51_26910), EJC51_37305.
  10-Formyltetrahydrofolate <=> 5,10-Methenyltetrahydrofolate. 5,10-Methenyltetrahydrofolate + H2O <=> 10-Formyltetrahydrofolate + H+ (R01655, EC 3.5.4.9). Catalysed by methylenetetrahydrofolate dehydrogenase (NADP+) / methenyltetrahydrofolate cyclohydrolase: EJC51_07180, EJC51_29865, EJC51_41710, EJC51_43245.
  5,10-Methenyltetrahydrofolate <=> 5,10-Methylenetetrahydrofolate. 5,10-Methylenetetrahydrofolate + NADP+ <=> 5,10-Methenyltetrahydrofolate + NADPH (R01220, EC 1.5.1.5). Catalysed by methylenetetrahydrofolate dehydrogenase (NADP+) / methenyltetrahydrofolate cyclohydrolase: EJC51_07180, EJC51_29865, EJC51_41710, EJC51_43245.
  5,10-Methylenetetrahydrofolate <=> 5-Methyltetrahydrofolate. 5-Methyltetrahydrofolate + NAD+ <=> 5,10-Methylenetetrahydrofolate + NADH + H+ (R07168, EC 1.5.1.54). Catalysed by methylenetetrahydrofolate reductase (NADH): EJC51_07215, metF (EJC51_14150).
  Cadaverine <=> 5-Aminopentanal. Cadaverine + 2-Oxoglutarate <=> 5-Aminopentanal + L-Glutamate (R12214, EC 2.6.1.82). Catalysed by putrescine aminotransferase: EJC51_15175.
  Maleic acid <=> Fumarate (R01087, EC 5.2.1.1). Catalysed by maleate isomerase: EJC51_19405, EJC51_24910.
  (2R)-O-Phospho-3-sulfolactate <=> (2R)-3-Sulfolactate. (2R)-O-Phospho-3-sulfolactate + H2O <=> (2R)-3-Sulfolactate + Orthophosphate (R05789, EC 3.1.3.71). Catalysed by 2-phosphosulfolactate phosphatase: EJC51_04325.
  (2R)-3-Sulfolactate <=> 3-Sulfopyruvate. (2R)-3-Sulfolactate + NAD+ <=> 3-Sulfopyruvate + NADH + H+ (R07136, EC 1.1.1.37). Catalysed by malate dehydrogenase: EJC51_29885.
  D-Galactonate <=> 2-Dehydro-3-deoxy-D-galactonate. D-Galactonate <=> 2-Dehydro-3-deoxy-D-galactonate + H2O (R03033, EC 4.2.1.6). Catalysed by galactonate dehydratase: EJC51_15950.
  3,4-Dihydroxyphenylacetate <=> 2-Hydroxy-5-carboxymethylmuconate semialdehyde. 3,4-Dihydroxyphenylacetate + Oxygen <=> 2-Hydroxy-5-carboxymethylmuconate semialdehyde (R03303, EC 1.13.11.15). Catalysed by 3,4-dihydroxyphenylacetate 2,3-dioxygenase: EJC51_43205.
  5-Carboxymethyl-2-hydroxymuconate <=> 5-Carboxy-2-oxohept-3-enedioate (R04379, EC 5.3.3.10). Catalysed by 5-carboxymethyl-2-hydroxymuconate isomerase: EJC51_14815.
  3-Oxopropanoate <=> Acetyl-CoA. 3-Oxopropanoate + CoA + NAD+ <=> Acetyl-CoA + CO2 + NADH + H+ (R00705, EC 1.2.1.18, 1.2.1.27). Catalysed by malonate-semialdehyde dehydrogenase (acetylating) / methylmalonate-semialdehyde dehydrogenase: mmsA (EJC51_18815).
  3-Oxopropanoate <=> Acetyl-CoA. 3-Oxopropanoate + CoA + NADP+ <=> Acetyl-CoA + CO2 + NADPH + H+ (R00706, EC 1.2.1.18). Catalysed by malonate-semialdehyde dehydrogenase (acetylating) / methylmalonate-semialdehyde dehydrogenase: mmsA.
  D-Fructose 6-phosphate <=> D-Fructose 1,6-bisphosphate. ATP + D-Fructose 6-phosphate <=> ADP + D-Fructose 1,6-bisphosphate (R00756, EC 2.7.1.11). Catalysed by ATP-dependent phosphofructokinase / diphosphate-dependent phosphofructokinase: EJC51_08510, EJC51_14240, EJC51_33165.
  2-Oxo-2,3-dihydrofuran-5-acetate <=> 3-Oxoadipate. 2-Oxo-2,3-dihydrofuran-5-acetate + H2O <=> 3-Oxoadipate (R02991, EC 3.1.1.24). Catalysed by 3-oxoadipate enol-lactonase / 4-carboxymuconolactone decarboxylase: pcaC (EJC51_37585), pcaD (EJC51_39125).
  Benzyl alcohol <=> Benzaldehyde. Benzyl alcohol + NAD+ <=> Benzaldehyde + NADH + H+ (R01763, EC 1.1.1.90). Catalysed by aryl-alcohol dehydrogenase: EJC51_41270, EJC51_45835, EJC51_45935.
  (Z)-But-2-ene-1,2,3-tricarboxylate <=> (2S,3R)-3-Hydroxybutane-1,2,3-tricarboxylate. (2S,3R)-3-Hydroxybutane-1,2,3-tricarboxylate <=> (Z)-But-2-ene-1,2,3-tricarboxylate + H2O (R04425, EC 4.2.1.99). Catalysed by aconitate hydratase A / 2-methylisocitrate dehydratase: acnA.
  Acetaldehyde <=> Acetate. Acetaldehyde + NAD+ + H2O <=> Acetate + NADH + H+ (R00710, EC 1.2.1.3). Catalysed by aldehyde dehydrogenase (NAD+): EJC51_02500, EJC51_06010, EJC51_11390, EJC51_15450, EJC51_27245, EJC51_30435.
  Acetate <=> Acetyl-CoA. ATP + Acetate + CoA <=> ADP + Acetyl-CoA + Orthophosphate (R00229, EC 6.2.1.13). Catalysed by acetate---CoA ligase (ADP-forming): EJC51_22255.
  Glycolate <=> Glyoxylate. Glycolate + Oxygen <=> Glyoxylate + Hydrogen peroxide (R00475, EC 1.1.3.15). Catalysed by glycolate dehydrogenase FAD-linked subunit: EJC51_19930.
  Glycolate <=> Glyoxylate. Glycolate + Acceptor <=> Glyoxylate + Reduced acceptor (R00476, EC 1.1.99.14). Catalysed by glycolate dehydrogenase FAD-linked subunit: EJC51_19930.
  Fumarate + Acetoacetate <=> 4-Fumarylacetoacetate. Acetoacetate + Fumarate <=> 4-Fumarylacetoacetate + H2O (R01364, EC 3.7.1.2). Catalysed by fumarylacetoacetase: fahA (EJC51_28640), fahA (EJC51_42795).
  (S)-Malate <=> Glyoxylate. (S)-Malate + CoA <=> Acetyl-CoA + H2O + Glyoxylate (R00472, EC 2.3.3.9). Catalysed by malate synthase: EJC51_37460.
  Pyruvate <=> Phosphoenolpyruvate. ATP + Pyruvate <=> ADP + Phosphoenolpyruvate (R00200, EC 2.7.1.40). Catalysed by pyruvate kinase: pyk (EJC51_13550), pyk (EJC51_33150).
  Phosphoenolpyruvate <=> Enolpyruvoyl-2-diphospho-5'-guanosine. Phosphoenolpyruvate + GTP <=> Enolpyruvoyl-2-diphospho-5'-guanosine + Diphosphate (R12646, EC 2.7.7.105). Catalysed by 2-phospho-L-lactate/phosphoenolpyruvate guanylyltransferase: cofC.
  Enolpyruvoyl-2-diphospho-5'-guanosine + 7,8-Didemethyl-8-hydroxy-5-deazariboflavin <=> Dehydro coenzyme F420-0. Enolpyruvoyl-2-diphospho-5'-guanosine + 7,8-Didemethyl-8-hydroxy-5-deazariboflavin <=> GMP + Dehydro coenzyme F420-0 (R12648, EC 2.7.8.28). Catalysed by LPPG:FO 2-phospho-L-lactate transferase: EJC51_20730.
  Dehydro coenzyme F420-0 <=> Coenzyme F420-0. Coenzyme F420-0 + FMN <=> Dehydro coenzyme F420-0 + Reduced FMN (R12720, EC 1.3.8.17). Catalysed by dehydro coenzyme F420 reductase / coenzyme F420-0:L-glutamate ligase / coenzyme F420-1:gamma-L-glutamate ligase: EJC51_20735.
  Pyruvate <=> Acetyl-CoA. Pyruvate + CoA + NAD+ <=> Acetyl-CoA + CO2 + NADH + H+ (R00209, EC 1.2.1.104). Catalysed by pyruvate dehydrogenase E1 component: aceE (EJC51_01695), aceE (EJC51_14590), aceE (EJC51_15740); dihydrolipoyl dehydrogenase: lpdA (EJC51_14570), lpdA (EJC51_37085); pyruvate dehydrogenase E2 component (dihydrolipoyllysine-residue acetyltransferase): sucB (EJC51_14575).
  Pyruvate <=> Acetyl-CoA. Acetyl-CoA + Formate <=> CoA + Pyruvate (R00212, EC 2.3.1.54). Catalysed by formate C-acetyltransferase: pflB (EJC51_21710).
  Succinate semialdehyde <=> Succinate. Succinate semialdehyde + NAD+ + H2O <=> Succinate + NADH + H+ (R00713, EC 1.2.1.16). Catalysed by succinate-semialdehyde dehydrogenase / glutarate-semialdehyde dehydrogenase: EJC51_08460, EJC51_29615, EJC51_45355.
  Succinate semialdehyde <=> Succinate. Succinate semialdehyde + NADP+ + H2O <=> Succinate + NADPH + H+ (R00714, EC 1.2.1.16, 1.2.1.79). Catalysed by succinate-semialdehyde dehydrogenase / glutarate-semialdehyde dehydrogenase: EJC51_08460, EJC51_29615, EJC51_45355.
  (S)-3-Hydroxybutanoyl-CoA <=> Acetoacetyl-CoA. (S)-3-Hydroxybutanoyl-CoA + NADP+ <=> Acetoacetyl-CoA + NADPH + H+ (R01976, EC 1.1.1.157). Catalysed by 3-hydroxybutyryl-CoA dehydrogenase: EJC51_10605, EJC51_25085, EJC51_32930, EJC51_37855.
  Oxaloacetate <=> Phosphoenolpyruvate. GTP + Oxaloacetate <=> GDP + Phosphoenolpyruvate + CO2 (R00431, EC 4.1.1.32). Catalysed by phosphoenolpyruvate carboxykinase (GTP): EJC51_30780.
  Oxaloacetate <=> Phosphoenolpyruvate. ITP + Oxaloacetate <=> IDP + Phosphoenolpyruvate + CO2 (R00726, EC 4.1.1.32). Catalysed by phosphoenolpyruvate carboxykinase (GTP): EJC51_30780.
  Adipate semialdehyde <=> Adipate. Adipate semialdehyde + NADP+ + H2O <=> Adipate + NADPH + H+ (R05099, EC 1.2.1.4). Catalysed by NADP-dependent aldehyde dehydrogenase: EJC51_12510.
  L-Glutamate <=> L-Glutamine. 2 L-Glutamate + NADP+ <=> L-Glutamine + 2-Oxoglutarate + NADPH + H+ (R00114, EC 1.4.1.13). Catalysed by glutamate synthase (NADPH) large chain: EJC51_13730; glutamate synthase (NADPH) small chain: EJC51_13155, EJC51_13725.
  L-Glutamate <=> 2-Oxoglutarate. L-Glutamate + NAD+ + H2O <=> 2-Oxoglutarate + Ammonia + NADH + H+ (R00243, EC 1.4.1.2, 1.4.1.3). Catalysed by glutamate dehydrogenase (NAD(P)+): EJC51_39575; glutamate dehydrogenase: EJC51_20440.
  2-Oxoglutarate <=> Succinyl-CoA. 2-Oxoglutarate + CoA + NAD+ <=> Succinyl-CoA + CO2 + NADH + H+ (R08549, EC 1.2.1.105). Catalysed by dihydrolipoyl dehydrogenase: lpdA; 2-oxoglutarate dehydrogenase E2 component (dihydrolipoamide succinyltransferase): EJC51_01700; multifunctional 2-oxoglutarate metabolism enzyme: EJC51_32455.
  L-Glutamate <=> 4-Aminobutanoate. L-Glutamate <=> 4-Aminobutanoate + CO2 (R00261, EC 4.1.1.15). Catalysed by glutamate decarboxylase: EJC51_27270.
  4-Aminobutanoate <=> Succinate semialdehyde. 4-Aminobutanoate + 2-Oxoglutarate <=> Succinate semialdehyde + L-Glutamate (R01648, EC 2.6.1.19). Catalysed by 4-aminobutyrate aminotransferase: EJC51_37660; 4-aminobutyrate aminotransferase / (S)-3-amino-2-methylpropionate transaminase / 5-aminovalerate transaminase: gabT.
  L-Glutamate <=> L-Glutamyl-tRNA(Glu). tRNA(Glu) + L-Glutamate + ATP <=> L-Glutamyl-tRNA(Glu) + Diphosphate + AMP (R05578, EC 6.1.1.17). Catalysed by glutamyl-tRNA synthetase: EJC51_33970.
  L-Glutamyl-tRNA(Glu) <=> (S)-4-Amino-5-oxopentanoate. L-Glutamyl-tRNA(Glu) + NADPH + H+ <=> (S)-4-Amino-5-oxopentanoate + tRNA(Glu) + NADP+ (R04109, EC 1.2.1.70). Catalysed by glutamyl-tRNA reductase: EJC51_27750.
  (S)-4-Amino-5-oxopentanoate <=> 5-Aminolevulinate. 5-Aminolevulinate <=> (S)-4-Amino-5-oxopentanoate (R02272, EC 5.4.3.8). Catalysed by glutamate-1-semialdehyde 2,1-aminomutase: EJC51_05295, hemL (EJC51_28040).
  5-Aminolevulinate <=> Porphobilinogen. 2 5-Aminolevulinate <=> Porphobilinogen + 2 H2O (R00036, EC 4.2.1.24). Catalysed by porphobilinogen synthase: hemB (EJC51_27780).
  Porphobilinogen <=> Hydroxymethylbilane. 4 Porphobilinogen + H2O <=> Hydroxymethylbilane + 4 Ammonia (R00084, EC 2.5.1.61). Catalysed by hydroxymethylbilane synthase: hemC (EJC51_05475), hemC (EJC51_17800), EJC51_27755.
  Hydroxymethylbilane <=> Uroporphyrinogen III. Hydroxymethylbilane <=> Uroporphyrinogen III + H2O (R03165, EC 4.2.1.75). Catalysed by uroporphyrinogen-III synthase: EJC51_20135; uroporphyrinogen III methyltransferase / synthase: EJC51_27760.
  Uroporphyrinogen III <=> Precorrin 2. 2 S-Adenosyl-L-methionine + Uroporphyrinogen III <=> 2 S-Adenosyl-L-homocysteine + Precorrin 2 (R03194, EC 2.1.1.107). Catalysed by uroporphyrin-III C-methyltransferase / precorrin-2 dehydrogenase / sirohydrochlorin ferrochelatase: cobA (EJC51_10385); uroporphyrinogen III methyltransferase / synthase: EJC51_27760.
  Precorrin 2 <=> Sirohydrochlorin. Precorrin 2 + NAD+ <=> Sirohydrochlorin + NADH + H+ (R03947, EC 1.3.1.76). Catalysed by uroporphyrin-III C-methyltransferase / precorrin-2 dehydrogenase / sirohydrochlorin ferrochelatase: cobA.
  3-Phospho-D-glycerate <=> 3-Phosphonooxypyruvate. 3-Phospho-D-glycerate + NAD+ <=> 3-Phosphonooxypyruvate + NADH + H+ (R01513, EC 1.1.1.95). Catalysed by D-3-phosphoglycerate dehydrogenase / 2-oxoglutarate reductase: EJC51_33735.
  D-Fructose 6-phosphate <=> D-Erythrose 4-phosphate. D-Fructose 6-phosphate + Orthophosphate <=> Acetyl phosphate + D-Erythrose 4-phosphate + H2O (R00761, EC 4.1.2.22). Catalysed by xylulose-5-phosphate/fructose-6-phosphate phosphoketolase: EJC51_06005.
  D-Fructose 6-phosphate <=> D-Fructose 1,6-bisphosphate. Diphosphate + D-Fructose 6-phosphate <=> Orthophosphate + D-Fructose 1,6-bisphosphate (R00764, EC 2.7.1.90). Catalysed by ATP-dependent phosphofructokinase / diphosphate-dependent phosphofructokinase: EJC51_08510, EJC51_14240, EJC51_33165.
  D-Ribose 5-phosphate <=> 5-Phospho-alpha-D-ribose 1-diphosphate. ATP + D-Ribose 5-phosphate <=> AMP + 5-Phospho-alpha-D-ribose 1-diphosphate (R01049, EC 2.7.6.1). Catalysed by ribose-phosphate pyrophosphokinase: EJC51_21300, EJC51_41245.
  L-Serine <=> O-Acetyl-L-serine. L-Serine + Acetyl-CoA <=> O-Acetyl-L-serine + CoA (R00586, EC 2.3.1.30). Catalysed by serine O-acetyltransferase: EJC51_25375.
  L-Serine <=> 5,10-Methylenetetrahydromethanopterin. L-Serine + 5,6,7,8-Tetrahydromethanopterin <=> 5,10-Methylenetetrahydromethanopterin + Glycine + H2O (R09099, EC 2.1.2.1). Catalysed by glycine hydroxymethyltransferase: EJC51_07150, EJC51_29995, EJC51_32830, EJC51_33490.
  2-Phospho-D-glycerate <=> 3-Phospho-D-glycerate (R01518, EC 5.4.2.11). Catalysed by 2,3-bisphosphoglycerate-dependent phosphoglycerate mutase: EJC51_23190.
  alpha-D-Glucose 6-phosphate <=> beta-D-Fructose 6-phosphate (R02740, EC 5.3.1.9). Catalysed by glucose-6-phosphate isomerase: EJC51_12915, EJC51_38760.
  Homogentisate <=> 4-Maleylacetoacetate. Homogentisate + Oxygen <=> 4-Maleylacetoacetate (R02519, EC 1.13.11.5). Catalysed by homogentisate 1,2-dioxygenase: EJC51_11435, EJC51_42805.
  Benzene-1,2,4-triol <=> 2-Maleylacetate. Benzene-1,2,4-triol + Oxygen <=> 2-Maleylacetate (R03891, EC 1.13.11.37). Catalysed by hydroxyquinol 1,2-dioxygenase: EJC51_40050, EJC51_44170, EJC51_45965.
  Benzene-1,2,4-triol <=> 3-Hydroxy-cis,cis-muconate. Benzene-1,2,4-triol + Oxygen <=> 3-Hydroxy-cis,cis-muconate (R04061, EC 1.13.11.37). Catalysed by hydroxyquinol 1,2-dioxygenase: EJC51_40050, EJC51_44170, EJC51_45965.
  Maleylpyruvate <=> 3-Fumarylpyruvate (R03868, EC 5.2.1.4). Catalysed by maleylpyruvate isomerase: EJC51_13005.
  4-Hydroxybenzoate <=> Phenol. 4-Hydroxybenzoate <=> Phenol + CO2 (R01238, EC 4.1.1.61). Catalysed by flavin prenyltransferase: EJC51_28145.
  3,4-Dihydroxybenzoate <=> 3-Carboxy-cis,cis-muconate. 3,4-Dihydroxybenzoate + Oxygen <=> 3-Carboxy-cis,cis-muconate (R01631, EC 1.13.11.3). Catalysed by protocatechuate 3,4-dioxygenase, alpha subunit: pcaG (EJC51_39135); protocatechuate 3,4-dioxygenase, beta subunit: pcaH (EJC51_39140).
  Formate <=> CO2. Formate + NAD+ <=> H+ + CO2 + NADH (R00519, EC 1.17.1.9). Catalysed by formate dehydrogenase major subunit: EJC51_38510; formate dehydrogenase subunit delta: EJC51_38515; formate dehydrogenase subunit gamma: EJC51_38500.
  4-Hydroxybenzoate <=> 3,4-Dihydroxybenzoate. 4-Hydroxybenzoate + Oxygen + NADPH + H+ <=> 3,4-Dihydroxybenzoate + NADP+ + H2O (R01298, EC 1.14.13.2). Catalysed by p-hydroxybenzoate 3-monooxygenase: EJC51_09000, EJC51_21065, EJC51_40875.
  Formaldehyde <=> Formate. Formaldehyde + NAD+ + H2O <=> Formate + NADH + H+ (R00604, EC 1.2.1.46). Catalysed by glutathione-independent formaldehyde dehydrogenase: fdhA (EJC51_13090).
  S-(Hydroxymethyl)glutathione <=> S-Formylglutathione. S-(Hydroxymethyl)glutathione + NAD+ <=> S-Formylglutathione + NADH + H+ (R06983, EC 1.1.1.284). Catalysed by S-(hydroxymethyl)glutathione dehydrogenase / alcohol dehydrogenase: EJC51_11385, EJC51_15330.
  D-Gluconic acid <=> 6-Phospho-D-gluconate. ATP + D-Gluconic acid <=> ADP + 6-Phospho-D-gluconate (R01737, EC 2.7.1.12). Catalysed by gluconokinase: EJC51_11210.
  2-Dehydro-3-deoxy-D-gluconate <=> (4S)-4,6-Dihydroxy-2,5-dioxohexanoate. 2-Dehydro-3-deoxy-D-gluconate + NAD+ <=> (4S)-4,6-Dihydroxy-2,5-dioxohexanoate + NADH + H+ (R01542, EC 1.1.1.127). Catalysed by 2-dehydro-3-deoxy-D-gluconate 5-dehydrogenase: EJC51_03515.
  L-Aspartate 4-semialdehyde <=> (2S,4S)-4-Hydroxy-2,3,4,5-tetrahydrodipicolinate. L-Aspartate 4-semialdehyde + Pyruvate <=> (2S,4S)-4-Hydroxy-2,3,4,5-tetrahydrodipicolinate + H2O (R10147, EC 4.3.3.7). Catalysed by 4-hydroxy-tetrahydrodipicolinate synthase: EJC51_12615, dapA (EJC51_12745), dapA (EJC51_34795).
  L-2,4-Diaminobutanoate <=> 1,3-Diaminopropane. L-2,4-Diaminobutanoate <=> 1,3-Diaminopropane + CO2 (R07650, EC 4.1.1.86). Catalysed by L-2,4-diaminobutyrate decarboxylase: EJC51_13570.
  Ectoine <=> 5-Hydroxyectoine. Ectoine + 2-Oxoglutarate + Oxygen <=> 5-Hydroxyectoine + Succinate + CO2 (R08050, EC 1.14.11.55). Catalysed by ectoine hydroxylase: thpD (EJC51_12480).
  3-Hydroxypimeloyl-CoA <=> 3-Oxopimeloyl-CoA. 3-Hydroxypimeloyl-CoA + NAD+ <=> 3-Oxopimeloyl-CoA + NADH + H+ (R05305, EC 1.1.1.35). Catalysed by 3-hydroxyacyl-CoA dehydrogenase / enoyl-CoA hydratase / 3-hydroxybutyryl-CoA epimerase: EJC51_39325.
  3-Oxopimeloyl-CoA <=> Glutaryl-CoA. 3-Oxopimeloyl-CoA + CoA <=> Glutaryl-CoA + Acetyl-CoA (R05586, EC 2.3.1.16). Catalysed by acetyl-CoA acyltransferase: EJC51_13645, EJC51_15525, EJC51_09095, EJC51_35950.
  Xanthine <=> Urate. Xanthine + NAD+ + H2O <=> Urate + NADH + H+ (R02103, EC 1.17.1.4). Catalysed by xanthine dehydrogenase YagR molybdenum-binding subunit: EJC51_01915; xanthine dehydrogenase YagS FAD-binding subunit: EJC51_01920; xanthine dehydrogenase YagT iron-sulfur-binding subunit: EJC51_01925.
  Urate <=> 5-Hydroxyisourate. Urate + Oxygen + H2O <=> 5-Hydroxyisourate + Hydrogen peroxide (R02106, EC 1.7.3.3). Catalysed by urate oxidase: pucL (EJC51_37370).
  5-Hydroxyisourate <=> 5-Hydroxy-2-oxo-4-ureido-2,5-dihydro-1H-imidazole-5-carboxylate. 5-Hydroxyisourate + H2O <=> 5-Hydroxy-2-oxo-4-ureido-2,5-dihydro-1H-imidazole-5-carboxylate (R06601, EC 3.5.2.17). Catalysed by 5-hydroxyisourate hydrolase: uraH (EJC51_37365).
  5-Hydroxy-2-oxo-4-ureido-2,5-dihydro-1H-imidazole-5-carboxylate <=> (S)-Allantoin. 5-Hydroxy-2-oxo-4-ureido-2,5-dihydro-1H-imidazole-5-carboxylate <=> (S)-Allantoin + CO2 (R06604, EC 4.1.1.97). Catalysed by 2-oxo-4-hydroxy-4-carboxy-5-ureidoimidazoline decarboxylase: EJC51_30135, uraD (EJC51_37360).
  (S)-Allantoin <=> Allantoate. (S)-Allantoin + H2O <=> Allantoate (R02425, EC 3.5.2.5). Catalysed by allantoinase: allB (EJC51_37480).
  Allantoate <=> (S)-Ureidoglycolate + Urea. Allantoate + H2O <=> (S)-Ureidoglycolate + Urea (R02422, EC 3.5.3.4). Catalysed by allantoicase: alc (EJC51_37485).
  Urea <=> HCO3- + Ammonia. Urea + 2 H2O <=> HCO3- + 2 Ammonia (R13420, EC 3.5.1.5). Catalysed by urease subunit alpha: EJC51_08600, EJC51_33830; urease subunit beta: EJC51_08605; urease subunit gamma: EJC51_08610; urease subunit gamma/beta: ureA (EJC51_33825).
  Ammonia <=> L-Glutamine. ATP + L-Glutamate + Ammonia <=> ADP + Orthophosphate + L-Glutamine (R00253, EC 6.3.1.2). Catalysed by glutamine synthetase: EJC51_10710, glnA (EJC51_14675), EJC51_14750, EJC51_14910, EJC51_39735, EJC51_43180.
  (S)-Allantoin <=> (R)(-)-Allantoin (R03925, EC 5.1.99.3). Catalysed by allantoin racemase: EJC51_13380.
  1,3,7-Trimethyluric acid <=> 3,6,8-Trimethylallantoin. 1,3,7-Trimethyluric acid + Oxygen + 2 H2O <=> 3,6,8-Trimethylallantoin + CO2 + Hydrogen peroxide (R07981, EC 1.7.3.3). Catalysed by urate oxidase: pucL.
  Acrylic acid <=> Acrylamide. Acrylic acid + Ammonia <=> Acrylamide + H2O (R05551, EC 3.5.1.4). Catalysed by amidase: EJC51_02355, EJC51_18090, EJC51_40425, EJC51_40745.
  Acrylamide <=> Acrylonitrile. Acrylamide <=> Acrylonitrile + H2O (R05379, EC 4.2.1.84). Catalysed by nitrile hydratase subunit alpha: nthA (EJC51_19940); nitrile hydratase subunit beta: EJC51_19950.
  O-Succinyl-L-homoserine + Hydrogen sulfide <=> L-Homocysteine + Succinate (R01288, EC 2.5.1.48). Catalysed by cystathionine gamma-synthase: EJC51_30670.
  Hydrogen sulfide <=> Polysulfide. n Hydrogen sulfide + n Quinone <=> Polysulfide + n Hydroquinone (R10152, EC 1.8.5.4). Catalysed by sulfide:quinone oxidoreductase: EJC51_00600, EJC51_04605.
  3-Oxoadipate <=> 2-Maleylacetate. 3-Oxoadipate + NAD+ <=> 2-Maleylacetate + NADH + H+ (R02988, EC 1.3.1.32). Catalysed by maleylacetate reductase: EJC51_40055, EJC51_44165, EJC51_45970.
  3-Oxoadipate <=> 2-Maleylacetate. 3-Oxoadipate + NADP+ <=> 2-Maleylacetate + NADPH + H+ (R02989, EC 1.3.1.32). Catalysed by maleylacetate reductase: EJC51_40055, EJC51_44165, EJC51_45970.
  3-Oxoadipate <=> 3-Oxoadipyl-CoA. Succinyl-CoA + 3-Oxoadipate <=> Succinate + 3-Oxoadipyl-CoA (R02990, EC 2.8.3.6). Catalysed by 3-oxoadipate CoA-transferase, alpha subunit: EJC51_43115, EJC51_46025; 3-oxoadipate CoA-transferase, beta subunit: EJC51_43120, EJC51_46030.
  Anthranilate <=> Anthraniloyl-CoA. ATP + Anthranilate + CoA <=> AMP + Diphosphate + Anthraniloyl-CoA (R00982, EC 6.2.1.32). Catalysed by 2-aminobenzoate-CoA ligase: EJC51_35685.
  Anthraniloyl-CoA <=> 2-Amino-5-oxocyclohex-1-enecarbonyl-CoA. Anthraniloyl-CoA + Oxygen + 2 NADH + 2 H+ <=> 2-Amino-5-oxocyclohex-1-enecarbonyl-CoA + H2O + 2 NAD+ (R03998, EC 1.14.13.40). Catalysed by anthraniloyl-CoA monooxygenase: EJC51_35675.
  Anthraniloyl-CoA <=> 2-Amino-5-oxocyclohex-1-enecarbonyl-CoA. Anthraniloyl-CoA + Oxygen + 2 NADPH + 2 H+ <=> 2-Amino-5-oxocyclohex-1-enecarbonyl-CoA + H2O + 2 NADP+ (R03999, EC 1.14.13.40). Catalysed by anthraniloyl-CoA monooxygenase: EJC51_35675.
  Thiosulfate <=> Sulfite. Thiosulfate + Cyanide ion <=> Sulfite + Thiocyanate (R01931, EC 2.8.1.1). Catalysed by thiosulfate/3-mercaptopyruvate sulfurtransferase: EJC51_23390, EJC51_35390.
  2-Dehydro-3-deoxy-L-galactonate <=> (4S)-4,6-Dihydroxy-2,5-dioxohexanoate. 2-Dehydro-3-deoxy-L-galactonate + NAD+ <=> (4S)-4,6-Dihydroxy-2,5-dioxohexanoate + NADH + H+ (R11035, EC 1.1.1.389). Catalysed by 2-dehydro-3-deoxy-L-galactonate 5-dehydrogenase: EJC51_03520.
  Parapyruvate <=> Pyruvate. Parapyruvate <=> 2 Pyruvate (R00008, EC 4.1.3.17). Catalysed by 4-hydroxy-4-methyl-2-oxoglutarate aldolase: EJC51_36165, EJC51_40080.
  Carbamoyl phosphate <=> Ammonia + CO2. ATP + Ammonia + HCO3- <=> ADP + Carbamoyl phosphate + H2O (R00150, EC 2.7.2.2). Catalysed by carbamate kinase: EJC51_04705.
  D-Glucose 1-phosphate <=> UDP-glucose. UTP + D-Glucose 1-phosphate <=> Diphosphate + UDP-glucose (R00289, EC 2.7.7.9). Catalysed by UTP--glucose-1-phosphate uridylyltransferase: galU (EJC51_21650).
  UDP-glucose <=> UDP-glucuronate. UDP-glucose + H2O + 2 NAD+ <=> UDP-glucuronate + 2 NADH + 2 H+ (R00286, EC 1.1.1.22). Catalysed by UDPglucose 6-dehydrogenase: EJC51_20815.
  4-Carboxy-4-hydroxy-2-oxoadipate <=> Pyruvate + Oxaloacetate. 4-Carboxy-4-hydroxy-2-oxoadipate <=> Oxaloacetate + Pyruvate (R00350, EC 4.1.3.17). Catalysed by 4-hydroxy-4-methyl-2-oxoglutarate aldolase: EJC51_36165, EJC51_40080.
  O-Phospho-L-serine <=> L-Serine. O-Phospho-L-serine + H2O <=> L-Serine + Orthophosphate (R00582, EC 3.1.3.3). Catalysed by phosphoserine phosphatase: serB (EJC51_12085), EJC51_24565.
  (R)-Lactate <=> Pyruvate. (R)-Lactate + NAD+ <=> Pyruvate + NADH + H+ (R00704, EC 1.1.1.28). Catalysed by D-lactate dehydrogenase: EJC51_14235.
  Ethanol <=> Acetaldehyde. Ethanol + NADP+ <=> Acetaldehyde + NADPH + H+ (R00746, EC 1.1.1.2). Catalysed by alcohol dehydrogenase (NADP+): EJC51_30615.
  Ethanol <=> Acetaldehyde. Ethanol + NAD+ <=> Acetaldehyde + NADH + H+ (R00754, EC 1.1.1.1). Catalysed by S-(hydroxymethyl)glutathione dehydrogenase / alcohol dehydrogenase: EJC51_11385, EJC51_15330; alcohol dehydrogenase, propanol-preferring: EJC51_03270, EJC51_04690, EJC51_18860.
  D-Fructose 1-phosphate <=> Glycerone phosphate. D-Fructose 1-phosphate <=> Glycerone phosphate + D-Glyceraldehyde (R02568, EC 4.1.2.13). Catalysed by fructose-bisphosphate aldolase, class II: EJC51_07330, EJC51_26370; fructose-bisphosphate aldolase, class I: EJC51_04575.
  alpha-D-Glucose <=> beta-D-Glucose (R01602, EC 5.1.3.3). Catalysed by aldose 1-epimerase: EJC51_15840, EJC51_15980, EJC51_26360.
  beta-D-Glucose <=> beta-D-Glucose 6-phosphate. ATP + beta-D-Glucose <=> ADP + beta-D-Glucose 6-phosphate (R01600, EC 2.7.1.2). Catalysed by glucokinase: EJC51_07655, EJC51_14275, EJC51_22885, EJC51_37560.
  beta-D-Glucose <=> beta-D-Glucose 6-phosphate. Polyphosphate + beta-D-Glucose <=> Polyphosphate + beta-D-Glucose 6-phosphate (R02187, EC 2.7.1.63). Catalysed by polyphosphate glucokinase: EJC51_31265.
  alpha-D-Glucose <=> alpha-D-Glucose 6-phosphate. ATP + alpha-D-Glucose <=> ADP + alpha-D-Glucose 6-phosphate (R01786, EC 2.7.1.2). Catalysed by glucokinase: EJC51_07655, EJC51_14275, EJC51_22885, EJC51_37560.
  alpha-D-Glucose <=> alpha-D-Glucose 6-phosphate. Polyphosphate + alpha-D-Glucose <=> Polyphosphate + alpha-D-Glucose 6-phosphate (R02189, EC 2.7.1.63). Catalysed by polyphosphate glucokinase: EJC51_31265.
  D-Glucose 1-phosphate <=> alpha-D-Glucose 6-phosphate (R00959, EC 5.4.2.2). Catalysed by phosphoglucomutase: EJC51_04285.
